One subsystem of AGORA2 Helicobacter pylori HP250AFiV, a genome-scale metabolic model of Helicobacter pylori HP250AFiV, version 2.01: 57 reactions and 27 genes.
Reactions are grouped by the subsystem they have in other AGORA2 strains.

1. 2,3-Cyclic UMP 3-nucleotidohydrolase, EC 3.1.4.16
   2,3-cyclic UMP(1-) + Water => 3-UMP(2-) + proton  (cytoplasm)
   Genes: HMPREF1440_RS03025

2. 2,3-Cyclic CMP 3-nucleotidohydrolase, EC 3.1.4.16
   2,3-Cyclic CMP + Water => 3-cmp + proton  (cytoplasm)
   Genes: HMPREF1440_RS03025

3. 2,3-Cyclic AMP 3-nucleotidohydrolase, EC 3.1.4.16
   2,3-Cyclic AMP + Water => 3-AMP(2-) + proton  (cytoplasm)
   Genes: HMPREF1440_RS03025

4. 2,3-Cyclic GMP 3-nucleotidohydrolase, EC 3.1.4.16
   2,3-Cyclic GMP + Water => 3-GMP + proton  (cytoplasm)
   Genes: HMPREF1440_RS03025

5. Adenylate Kinase, EC 2.7.4.3
   AMP + ATP <=> 2 ADP  (cytoplasm)
   Genes: 1159068.3.1471_17.peg

6. adenylate kinase (Inorganic triphosphate), EC 2.7.4.3
   AMP + triphosphate(5-) <=> ADP + Diphosphate  (cytoplasm)
   Genes: HMPREF1440_RS06690 or WP_000811254.1

7. Adentylate Kinase (GTP), EC 2.7.4.10, 2.7.4.4
   AMP + GTP <=> ADP + GDP  (cytoplasm)
   Genes: 1159068.3.1471_17.peg

8. 3, 5-Bisphosphate Nucleotidase, EC 3.1.3.7, 3.1.3.97
   Water + adenosine 3,5-bismonophosphate(4-) => AMP + hydrogenphosphate  (cytoplasm)

9. Cytidylate Kinase (CMP), EC 2.7.4.14, 2.7.4.25
   ATP + CMP <=> ADP + CDP  (cytoplasm)

10. adenylate kinase (CTP)
   AMP + CTP <=> ADP + CDP  (cytoplasm)
   Genes: 1159068.3.1471_17.peg

11. Nucleoside-Diphosphate Kinase (ATP:CDP), EC 2.7.4.6
   ATP + CDP <=> ADP + CTP  (cytoplasm)
   Genes: HMPREF1440_RS04210 or WP_000813752.1

12. dCTP deaminase, EC 3.5.4.13
   CTP + Water + proton => Ammonium + UTP  (cytoplasm)
   Genes: WP_000523105.1 or HMPREF1440_RS07730

13. CTP Synthase (NH3), EC 6.3.4.2
   ATP + Ammonium + UTP => ADP + CTP + 2 proton + hydrogenphosphate  (cytoplasm)
   Genes: HMPREF1440_RS09200

14. Nucleoside-Diphosphate Kinase (ATP:UDP), EC 2.7.4.6
   ATP + UDP <=> ADP + UTP  (cytoplasm)
   Genes: 1159068.3.135_16.peg

15. Uridine triphosphate:AMP phosphotransferase, EC 2.7.4.10
   AMP + UTP <=> ADP + UDP  (cytoplasm)
   Genes: 1159068.3.1471_17.peg

16. Ribonucleoside-Diphosphate Reductase (CDP), EC 1.17.4.1
   CDP + Reduced thioredoxin => dCDP + Water + Oxidized thioredoxin  (cytoplasm)
   Genes: HMPREF1440_RS07690 or HMPREF1440_RS05915

17. adenylate kinase (dCTP)
   AMP + dCTP <=> ADP + dCDP  (cytoplasm)
   Genes: 1159068.3.1471_17.peg

18. Nucleoside-Diphosphate Kinase (ATP:dCDP), EC 2.7.4.6
   ATP + dCDP <=> ADP + dCTP  (cytoplasm)
   Genes: HMPREF1440_RS04210 or WP_000813752.1

19. dCTP deaminase, EC 3.5.4.13
   dCTP + Water + proton => dUTP + Ammonium  (cytoplasm)
   Genes: HMPREF1440_RS07730 or WP_000523105.1

20. adenylate kinase (dUTP)
   AMP + dUTP <=> ADP + dUDP  (cytoplasm)
   Genes: 1159068.3.1471_17.peg

21. Nucleoside-Diphosphate Kinase (ATP:dUDP), EC 2.7.4.6
   ATP + dUDP <=> ADP + dUTP  (cytoplasm)
   Genes: HMPREF1440_RS04210 or WP_000813752.1

22. ATP:dUMP Phosphotransferase, EC 3.2.1.18
   ATP + dUMP <=> ADP + dUDP  (cytoplasm)
   Genes: WP_001058030.1 or HMPREF1440_RS09090 or WP_001950138.1

23. Deoxyguanylate Kinase (dGMP:ATP), EC 2.7.4.12, 2.7.4.13, 2.7.4.8
   ATP + dGMP <=> ADP + dGDP  (cytoplasm)
   Genes: HMPREF1440_RS09090 or WP_001058030.1 or HMPREF1440_RS09090 or WP_001058030.1

24. adenylate kinase (dGTP)
   AMP + dGTP <=> ADP + dGDP  (cytoplasm)
   Genes: 1159068.3.1471_17.peg

25. Nucleoside-Diphosphate Kinase (ATP:dGDP), EC 2.7.4.6
   ATP + dGDP <=> ADP + dGTP  (cytoplasm)
   Genes: HMPREF1440_RS04210 or WP_000813752.1

26. Deoxyuridine Phosphorylase, EC 2.4.2.1, 2.4.2.2, 2.4.2.3, 2.4.2.4
   Deoxyuridine + hydrogenphosphate <=> 2-Deoxy-D-ribose 1-phosphate + uracil  (cytoplasm)
   Genes: HMPREF1440_RS04620 or WP_001949649.1

27. Nucleoside-Diphosphate Kinase (ATP:GDP), EC 2.7.4.6
   ATP + GDP <=> ADP + GTP  (cytoplasm)
   Genes: HMPREF1440_RS04210 or WP_000813752.1

28. Nucleoside-Diphosphate Kinase (ATP:DIDP), EC 2.7.4.6
   ATP + dIDP <=> ADP + dITP(4-)  (cytoplasm)
   Genes: WP_000813752.1

29. Nucleoside-Diphosphate Kinase (ATP:IDP), EC 2.7.4.6
   ATP + IDP(3-) <=> ADP + ITP(3-)  (cytoplasm)
   Genes: HMPREF1440_RS04210 or WP_000813752.1

30. ATP:nucleoside-phosphate phosphotransferase
   ATP + Nucleoside phosphate <=> ADP + Nucleoside diphosphate  (cytoplasm)
   Genes: WP_001058030.1 or HMPREF1440_RS09090

31. 5-Nucleotidase (dAMP), EC 3.1.3.5, 3.1.3.89
   dAMP(2-) + Water => 2-deoxyadenosine + hydrogenphosphate  (cytoplasm)
   Genes: WP_001950188.1

32. 5-Nucleotidase (AMP), EC 3.1.3.5
   AMP + Water => Adenosine + hydrogenphosphate  (cytoplasm)
   Genes: WP_001950188.1

33. Adenosine Kinase, EC 2.7.1.20, 2.7.1.74
   Adenosine + ATP => ADP + AMP + proton  (cytoplasm)
   Genes: HMPREF1440_RS05420 or WP_001949836.1

34. Purine-Nucleoside Phosphorylase (Adenosine), EC 2.4.2.1
   Adenosine + hydrogenphosphate <=> Adenine + alpha-D-Ribose 1-phosphate  (cytoplasm)
   Genes: HMPREF1440_RS04620 or WP_001949649.1

35. Purine-Nucleoside Phosphorylase (Xanthosine), EC 2.4.2.-, 2.4.2.1
   hydrogenphosphate + xanthosine <=> alpha-D-Ribose 1-phosphate + Xanthine  (cytoplasm)
   Genes: HMPREF1440_RS04620 or WP_001949649.1

36. 5-Nucleotidase (dGMP), EC 3.1.3.5, 3.1.3.89
   dGMP + Water => Deoxyguanosine + hydrogenphosphate  (cytoplasm)
   Genes: WP_001950188.1

37. guanosine-3,5-bis(diphosphate) 3-diphosphatase, EC 3.1.7.2
   Water + Guanosine 3,5-bis(diphosphate) => GDP + Diphosphate  (cytoplasm)
   Genes: HMPREF1440_RS05130

38. Ribonucleoside-Diphosphate Reductase (ADP), EC 1.17.4.1
   ADP + Reduced thioredoxin => dADP + Water + Oxidized thioredoxin  (cytoplasm)
   Genes: HMPREF1440_RS07690 or HMPREF1440_RS05915

39. adenylate kinase (dATP)
   AMP + dATP <=> ADP + dADP  (cytoplasm)
   Genes: 1159068.3.1471_17.peg

40. guanylate kinase (GMPdATP), EC 2.7.4.8
   dATP + GMP <=> dADP + GDP  (cytoplasm)
   Genes: WP_001058030.1 or HMPREF1440_RS09090

41. Nucleoside-Diphosphate Kinase (ATP:dADP), EC 2.7.4.6
   ATP + dADP <=> ADP + dATP  (cytoplasm)
   Genes: HMPREF1440_RS04210 or WP_000813752.1

42. ATP:AMP Phosphotransferase Ec:2.7.4.11
   ATP + dAMP(2-) <=> ADP + dADP  (cytoplasm)
   Genes: WP_000811254.1 or HMPREF1440_RS06690

43. Ribonucleoside-Diphosphate Reductase (GDP), EC 1.17.4.1
   GDP + Reduced thioredoxin => dGDP + Water + Oxidized thioredoxin  (cytoplasm)
   Genes: HMPREF1440_RS07690 or HMPREF1440_RS05915

44. Ribonucleoside-Diphosphate Reductase (UDP), EC 1.17.4.1
   Reduced thioredoxin + UDP => dUDP + Water + Oxidized thioredoxin  (cytoplasm)
   Genes: HMPREF1440_RS07690 or HMPREF1440_RS05915

45. Sulfate Adenylyltransferase, EC 2.7.7.4
   ATP + proton + sulfate => 5-adenylyl sulfate(2-) + Diphosphate  (cytoplasm)
   Genes: 1159068.3.1235_11.peg

46. Thymidylate Synthase, EC 2.1.1.45
   dUMP + 5,10-Methylenetetrahydrofolate => 7,8-Dihydrofolate + dTMP  (cytoplasm)

47. DTMP Kinase, EC 2.7.4.12, 2.7.4.13, 2.7.4.9
   ATP + dTMP => ADP + dTDP  (cytoplasm)
   Genes: HMPREF1440_RS08020 or WP_001950138.1

48. adenylate kinase (dTTP)
   AMP + dTTP <=> ADP + dTDP  (cytoplasm)
   Genes: 1159068.3.1471_17.peg

49. Nucleoside-Diphosphate Kinase (ATP:dTDP), EC 2.7.4.6
   ATP + dTDP <=> ADP + dTTP  (cytoplasm)
   Genes: HMPREF1440_RS04210 or WP_000813752.1

50. UMP Kinase, EC 2.7.4.14, 2.7.4.22, 2.7.4.4
   ATP + UMP <=> ADP + UDP  (cytoplasm)
   Genes: WP_000811254.1 or HMPREF1440_RS06690 or HMPREF1440_RS09090 or WP_001058030.1

51. Adenylosuccinate Synthase, EC 6.3.4.4
   L-aspartate + GTP + IMP => N6-(1,2-Dicarboxyethyl)-AMP + GDP + 2 proton + hydrogenphosphate  (cytoplasm)
   Genes: 1159068.3.492.peg

52. Guanylate Kinase (GMP:ATP), EC 2.7.4.8
   ATP + GMP <=> ADP + GDP  (cytoplasm)
   Genes: WP_001058030.1 or HMPREF1440_RS09090 or WP_001058030.1 or HMPREF1440_RS09090

53. GMP Reductase, EC 1.7.1.7
   GMP + 2 proton + Nicotinamide adenine dinucleotide phosphate - reduced => IMP + Nicotinamide adenine dinucleotide phosphate + Ammonium  (cytoplasm)
   Genes: 1159068.3.1279.peg

54. IMP Dehydrogenase, EC 1.1.1.205
   Water + IMP + Nicotinamide adenine dinucleotide => proton + Nicotinamide adenine dinucleotide - reduced + Xanthosine 5-phosphate  (cytoplasm)
   Genes: 1159068.3.449_19.peg

55. GMP Synthase, EC 6.3.5.2
   ATP + L-glutamine + Water + Xanthosine 5-phosphate => AMP + L-glutamate + GMP + 2 proton + Diphosphate  (cytoplasm)
   Genes: 1159068.3.1252_17.peg

56. 5-Nucleotidase (GMP), EC 3.1.3.5
   GMP + Water => Guanosine + hydrogenphosphate  (cytoplasm)
   Genes: WP_001950188.1

57. 5-Nucleotidase (XMP), EC 3.1.3.5
   Water + Xanthosine 5-phosphate => hydrogenphosphate + xanthosine  (cytoplasm)
   Genes: WP_001950188.1

Genes: HMPREF1440_RS03025, 1159068.3.1471_17.peg, HMPREF1440_RS06690, WP_000811254.1, HMPREF1440_RS05420, WP_001949836.1, 1159068.3.492.peg, HMPREF1440_RS09200, HMPREF1440_RS07730, WP_000523105.1, HMPREF1440_RS09090, WP_001058030.1, HMPREF1440_RS08020, WP_001950138.1, HMPREF1440_RS04620, WP_001949649.1, 1159068.3.1279.peg, 1159068.3.1252_17.peg, 1159068.3.449_19.peg, HMPREF1440_RS04210, WP_000813752.1, 1159068.3.135_16.peg, WP_001950188.1, HMPREF1440_RS05130, HMPREF1440_RS07690, HMPREF1440_RS05915, 1159068.3.1235_11.peg

Subsystem: Nucleotide interconversion